Lactobacillus rhamnosus strain AMC010 (Tjmoutinho/Lactobacillus): Purine metabolism
Organism: Lacticaseibacillus rhamnosus
52 reactions and 47 genes.
The model file names no subsystems; reactions are grouped by the subsystem or pathway that their identifiers have in BiGG, VMH, KEGG or MetaCyc, so a group may be only a fragment of its pathway.

reaction | equation | compartment | EC | gene rule | PMID
rxn00062_c: ATP phosphohydrolase (protein-secreting) | H2O + ATP -> ADP + Phosphate + H+ | cytosol | 3.6.1.15, 3.6.1.3, 3.6.1.5 | 47715_._246_._peg_._1356 or 47715_._246_._peg_._1687 or 47715_._246_._peg_._1688 | -
rxn00242_c: guanosine-3',5'-bis(diphosphate) 3'-diphosphohydrolase | H2O + Guanosine 3',5'-bis(diphosphate) -> PPi + GDP | cytosol | 3.1.7.2 | 47715_._246_._peg_._303 or 47715_._246_._peg_._304 | -
rxn00097_c: ATP:AMP phosphotransferase | ATP + AMP + H+ <-> 2 ADP | cytosol | 2.7.4.3 | 47715_._246_._peg_._3071 | -
rxn05234_c: 2'-Deoxyguanosine 5'-triphosphate:oxydized-thioredoxin 2'-oxidoreductase | GTP + trdrd -> H2O + dGTP + trdox | cytosol | 1.17.4.2 | 47715_._246_._peg_._731 | -
rxn01353_c: ATP:dGDP phosphotransferase | ATP + dGDP <-> ADP + dGTP | cytosol | 2.7.4.6 | 47715_._246_._peg_._1378 | -
rxn01444_c: ATP:deoxyguanosine 5'-phosphotransferase | ATP + Deoxyguanosine <-> ADP + H+ + dGMP | cytosol | 2.7.1.113 | (47715_._246_._peg_._461 and 47715_._246_._peg_._461) or 47715_._246_._peg_._461 | -
rxn01509_c: ATP:(d)GMP phosphotransferase | ATP + H+ + dGMP <-> ADP + dGDP | cytosol | 2.7.4.12, 2.7.4.8 | 47715_._246_._peg_._67 or 47715_._246_._peg_._67 | -
rxn00790_c: 5-phosphoribosylamine:diphosphate phospho-alpha-D-ribosyltransferase (glutamate-amidating) | H2O + L-Glutamine + PRPP -> PPi + L-Glutamate + H+ + 5-Phosphoribosylamine | cytosol | 2.4.2.14 | 47715_._246_._peg_._214 or 47715_._246_._peg_._2943 | -
rxn02895_c: 5-Phospho-D-ribosylamine:glycine ligase (ADP-forming) | ATP + Glycine + 5-Phosphoribosylamine -> ADP + Phosphate + H+ + GAR | cytosol | 6.3.4.13 | 47715_._246_._peg_._208 | -
rxn03004_c: 10-Formyltetrahydrofolate:5'-phosphoribosylglycinamide formyltransferase | 10-Formyltetrahydrofolate + GAR <-> H+ + Tetrahydrofolate + N-Formyl-GAR | cytosol | 2.1.2.2 | 47715_._246_._peg_._212 or 47715_._246_._peg_._212 | -
rxn03137_c: 10-Formyltetrahydrofolate:5'-phosphoribosyl-5-amino-4-imidazolecarboxamide formyltransferase | 10-Formyltetrahydrofolate + AICAR <-> Tetrahydrofolate + FAICAR | cytosol | 2.1.2.3 | (47715_._246_._peg_._210 or 47715_._246_._peg_._211) and (47715_._246_._peg_._210 or 47715_._246_._peg_._211 or 47715_._246_._peg_._2152 or 47715_._246_._peg_._404) | -
rxn00832_c: IMP 1,2-hydrolase (decyclizing) | H2O + IMP <-> FAICAR | cytosol | 2.1.2.3, 3.5.4.10 | (47715_._246_._peg_._210 or 47715_._246_._peg_._211) and (47715_._246_._peg_._210 or 47715_._246_._peg_._211 or 47715_._246_._peg_._2152 or 47715_._246_._peg_._404) | -
rxn03084_c: 5'-Phosphoribosylformylglycinamide:L-glutamine amido-ligase (ADP-forming) | H2O + ATP + L-Glutamine + N-Formyl-GAR -> ADP + Phosphate + L-Glutamate + H+ + 5'-Phosphoribosylformylglycinamidine | cytosol | 6.3.5.3 | 47715_._246_._peg_._215 and 47715_._246_._peg_._216 and 47715_._246_._peg_._217 | -
rxn02937_c: 2-(Formamido)-N1-(5-phosphoribosyl)acetamidine cyclo-ligase (ADP-forming) | ATP + 5'-Phosphoribosylformylglycinamidine <-> ADP + Phosphate + H+ + AIR | cytosol | 6.3.3.1 | 47715_._246_._peg_._213 or 47715_._246_._peg_._213 | -
rxn00237_c: ATP:GDP phosphotransferase | ATP + GDP <-> ADP + GTP | cytosol | 2.7.4.6 | 47715_._246_._peg_._1378 | -
rxn01548_c: guanosine:phosphate alpha-D-ribosyltransferase | Phosphate + Guanosine <-> Guanine + Ribose 1-phosphate | cytosol | 2.4.2.1, 2.4.2.15 | 47715_._246_._peg_._2756 | -
rxn00915_c: GMP:diphosphate 5-phospho-alpha-D-ribosyltransferase | PRPP + Guanine -> PPi + H+ + GMP | cytosol | 2.4.2.22, 2.4.2.7, 2.4.2.8 | 47715_._246_._peg_._1572 | -
rxn00837_c: inosine-5'-phosphate:NADP+ oxidoreductase (aminating) | NADPH + 2 H+ + GMP -> NADP + NH3 + IMP | cytosol | 1.6.6.8, 1.7.1.7 | 47715_._246_._peg_._2222 or 47715_._246_._peg_._2223 | -
rxn00838_c: IMP:L-aspartate ligase (GDP-forming) | GTP + L-Aspartate + IMP -> Phosphate + GDP + 2 H+ + Adenylosuccinate | cytosol | 6.3.4.4 | 47715_._246_._peg_._720 | -
rxn00800_c: N6-(1,2-dicarboxyethyl)AMP AMP-lyase (fumarate-forming) | Adenylosuccinate <-> AMP + Fumarate | cytosol | 4.3.2.2 | 47715_._246_._peg_._992 or 47715_._246_._peg_._992 | -
rxn03136_c: 1-(5'-Phosphoribosyl)-5-amino-4-(N-succinocarboxamide)-imidazole AMP-lyase | SAICAR <-> H+ + Fumarate + AICAR | cytosol | 4.3.2.2 | 47715_._246_._peg_._992 or 47715_._246_._peg_._992 | -
rxn00834_c: IMP:NAD+ oxidoreductase | H2O + NAD + IMP <-> NADH + H+ + XMP | cytosol | 1.1.1.205 | 47715_._246_._peg_._1882 | -
rxn00239_c: ATP:GMP phosphotransferase | ATP + H+ + GMP <-> ADP + GDP | cytosol | 2.7.4.8 | 47715_._246_._peg_._67 or 47715_._246_._peg_._67 | -
rxn01446_c: Deoxyguanosine:orthophosphate ribosyltransferase | Phosphate + Deoxyguanosine <-> Guanine + deoxyribose-1-phosphate | cytosol | 2.4.2.1, 2.4.2.4 | 47715_._246_._peg_._2756 | -
rxn01225_c: Guanine aminohydrolase | H2O + H+ + Guanine -> NH3 + XAN | cytosol | 3.5.4.3 | 47715_._246_._peg_._373 or 47715_._246_._peg_._1490 | -
rxn01544_c: XMP:pyrophosphate phosphoribosyltransferase | PRPP + XAN -> PPi + H+ + XMP | cytosol | 2.4.2.22, 2.4.2.8 | 47715_._246_._peg_._1572 or 47715_._246_._peg_._989 | -
rxn01649_c: Xanthosine:orthophosphate ribosyltransferase | Phosphate + Xanthosine <-> XAN + Ribose 1-phosphate | cytosol | 2.4.2.-, 2.4.2.1 | 47715_._246_._peg_._2756 | -
rxn01358_c: inosine:phosphate alpha-D-ribosyltransferase | Phosphate + Inosine <-> HYXN + Ribose 1-phosphate | cytosol | 2.4.2.1, 2.4.2.15 | 47715_._246_._peg_._2756 | -
rxn00836_c: IMP:diphosphate phospho-D-ribosyltransferase | PRPP + HYXN -> PPi + H+ + IMP | cytosol | 2.4.2.8 | 47715_._246_._peg_._1572 | -
rxn01985_c: Deoxyinosine:orthophosphate ribosyltransferase | Phosphate + Deoxyinosine <-> HYXN + deoxyribose-1-phosphate | cytosol | 2.4.2.1, 2.4.2.4 | 47715_._246_._peg_._2756 | -
rxn01859_c: Deoxyadenosine:orthophosphate ribosyltransferase | Phosphate + Deoxyadenosine <-> Adenine + deoxyribose-1-phosphate | cytosol | 2.4.2.1 | 47715_._246_._peg_._2756 | -
rxn00139_c: AMP:diphosphate phospho-D-ribosyltransferase | PRPP + Adenine -> PPi + AMP + H+ | cytosol | 2.4.2.7, 2.4.2.8 | 47715_._246_._peg_._1157 | -
rxn01138_c: Adenosine:phosphate alpha-D-ribosyltransferase | Phosphate + Adenosine <-> Adenine + Ribose 1-phosphate | cytosol | 2.4.2.1 | 47715_._246_._peg_._2756 | -
rxn06205_c: urate-3-ribonucleoside:phosphate D-ribosyltransferase | Phosphate + Urate-3-ribonucleoside <-> Urate + Ribose 1-phosphate | cytosol | 2.4.2.16 | 47715_._246_._peg_._1489 | -
rxn03147_c: 1-(5-Phosphoribosyl)-5-amino-4-carboxyimidazole:L-aspartate ligase (ADP-forming) | ATP + L-Aspartate + 5'-Phosphoribosyl-4-carboxy-5-aminoimidazole -> ADP + Phosphate + H+ + SAICAR | cytosol | 6.3.2.6 | (47715_._246_._peg_._218 or 47715_._246_._peg_._219) or 47715_._246_._peg_._213 | -
rxn00515_c: ATP:IDP phosphotransferase | ATP + IDP <-> ADP + ITP | cytosol | 2.7.4.6 | 47715_._246_._peg_._1378 | -
rxn00775_c: ADPribose ribophosphohydrolase | H2O + ADPribose -> AMP + 2 H+ + ribose-5-phosphate | cytosol | 3.6.1.-, 3.6.1.13, 3.6.1.21 | 47715_._246_._peg_._1132 or 47715_._246_._peg_._546 | -
rxn01508_c: ATP:deoxyadenosine 5'-phosphotransferase | ATP + Deoxyadenosine <-> ADP + H+ + dAMP | cytosol | 2.7.1.76 | 47715_._246_._peg_._461 and 47715_._246_._peg_._461 | -
rxn01127_c: ATP:dAMP phosphotransferase | ATP + H+ + dAMP <-> ADP + dADP | cytosol | 2.7.4.11, 2.7.4.3 | 47715_._246_._peg_._3071 | -
rxn00839_c: ATP:dADP phosphotransferase | ATP + dADP <-> ADP + dATP | cytosol | 2.7.4.6 | 47715_._246_._peg_._1378 | -
rxn05231_c: 2'-Deoxyadenosine 5'-diphosphate:oxidized-thioredoxin 2'-oxidoreductase | ADP + trdrd -> H2O + dADP + trdox | cytosol | 1.17.4.1 | 47715_._246_._peg_._1106 and 47715_._246_._peg_._228 and 47715_._246_._peg_._229 | -
rxn00303_c: ATP:GTP 3'-diphosphotransferase | ATP + GTP <-> AMP + 2 H+ + Guanosine 5'-triphosphate,3'-diphosphate | cytosol | 2.7.6.5 | (47715_._246_._peg_._303 or 47715_._246_._peg_._304) or 47715_._246_._peg_._2210 | -
rxn00065_c: ATP diphosphate-lyase (cyclizing; 3',5'-cyclic-AMP-forming) | ATP -> PPi + H+ + cAMP | cytosol | 4.6.1.1 | 47715_._246_._peg_._2209 or 47715_._246_._peg_._2209 | -
rxn02521_c: 2',3'-Cyclic AMP 3'-nucleotidohydrolase | H2O + 2',3'-Cyclic AMP -> H+ + 3'-AMP | cytosol | 3.1.4.16 | 47715_._246_._peg_._864 or 47715_._246_._peg_._865 | -
rxn03483_c: 2',3'-Cyclic GMP 3'-nucleotidohydrolase | H2O + 2',3'-Cyclic GMP -> H+ + Gp | cytosol | 3.1.4.16 | 47715_._246_._peg_._864 or 47715_._246_._peg_._865 | -
rxn00134_c: ATP:adenosine 5'-phosphotransferase | ATP + Adenosine <-> ADP + AMP + H+ | cytosol | 2.7.1.20, 2.7.1.74 | 47715_._246_._peg_._150 | -
rxn05233_c: 2'-Deoxyguanosine 5'-diphosphate:oxidized-thioredoxin 2'-oxidoreductase | GDP + trdrd -> H2O + dGDP + trdox | cytosol | 1.17.4.1 | 47715_._246_._peg_._1106 and 47715_._246_._peg_._228 and 47715_._246_._peg_._229 | -
rxn04453_c: 5-Hydroxyisourate amidohydrolase | H2O + 5-Hydroxyisourate -> H+ + 5-Hydroxy-2-oxo-4-ureido-2,5-dihydro-1H-imidazole-5-carboxylate | cytosol | 3.5.2.17 | 47715_._246_._peg_._2042 | -
rxn04457_c: rxn04457 | 5-Hydroxy-2-oxo-4-ureido-2,5-dihydro-1H-imidazole-5-carboxylate -> CO2 + (R)-Allantoin | cytosol | - | - | -
rxn01858_c: Deoxyadenosine aminohydrolase | H2O + H+ + Deoxyadenosine -> NH3 + Deoxyinosine | cytosol | 3.5.4.4 | 47715_._246_._peg_._1490 | -
rxn01137_c: Adenosine aminohydrolase | H2O + H+ + Adenosine -> NH3 + Inosine | cytosol | 3.5.4.4 | 47715_._246_._peg_._1490 | -
rxn05232_c: 2'-Deoxyadenosine 5'-triphosphate:oxydized-thioredoxin 2'-oxidoreductase | ATP + trdrd -> H2O + dATP + trdox | cytosol | 1.17.4.2 | 47715_._246_._peg_._731 | -